# Novobiocin biosynthesis - Prochlorococcus marinus NATL1A
KEGG pathway pme00401
Organism: Prochlorococcus marinus NATL1A (Prokaryotes > Bacteria > Cyanobacteriota > Prochlorococcus)
Projected from a reference pathway through KEGG orthologs, so not all of it need apply to this organism.
Class: Metabolism > Biosynthesis of other secondary metabolites

Reactions
* L-Tyrosine <=> 3-(4-Hydroxyphenyl)pyruvate. L-Tyrosine + 2-Oxoglutarate <=> 3-(4-Hydroxyphenyl)pyruvate + L-Glutamate (R00734, EC 2.6.1.1, 2.6.1.9). Catalysed by aspartate aminotransferase: aspC (NATL1_07311); histidinol-phosphate aminotransferase: NATL1_02611.
